Cardiolipin Biosynthesis CL(16:0/17:0/19:0/i-19:0) (SMP0223842)

Organism: Homo sapiens
Category: Metabolite Pathway / Metabolic

Description
Cardiolipin (CL) is an important component of the inner mitochondrial membrane where it constitutes about 20% of the total lipid composition. It is essential for the optimal function of numerous enzymes that are involved in mitochondrial energy metabolism (Wikipedia). Cardiolipin biosynthesis occurs mainly in the mitochondria, but there also exists an alternative synthesis route for CDP-diacylglycerol that takes place in the endoplasmic reticulum. This second route may supplement this pathway. All membrane-localized enzymes are coloured dark green in the image. First, dihydroxyacetone phosphate (or glycerone phosphate) from glycolysis is used by the cytosolic enzyme glycerol-3-phosphate dehydrogenase [NAD(+)] to synthesize sn-glycerol 3-phosphate. Second, the mitochondrial outer membrane enzyme glycerol-3-phosphate acyltransferase esterifies an acyl-group to the sn-1 position of sn-glycerol 3-phosphate to form 1-acyl-sn-glycerol 3-phosphate (lysophosphatidic acid or LPA). Third, the enzyme 1-acyl-sn-glycerol-3-phosphate acyltransferase converts LPA into phosphatidic acid (PA or 1,2-diacyl-sn-glycerol 3-phosphate) by esterifying an acyl-group to the sn-2 position of the glycerol backbone. PA is then transferred to the inner mitochondrial membrane to continue cardiolipin synthesis. Fourth, magnesium-dependent phosphatidate cytidylyltransferase catalyzes the conversion of PA into CDP-diacylglycerol. Fifth, CDP-diacylglycerol--glycerol-3-phosphate 3-phosphatidyltransferase synthesizes phosphatidylglycerophosphate (PGP). Sixth, phosphatidylglycerophosphatase and protein-tyrosine phosphatase dephosphorylates PGP to form phosphatidylglycerol (PG). Last, cardiolipin synthase catalyzes the synthesis of cardiolipin by transferring a phosphatidyl group from a second CDP-diacylglycerol to PG. It requires a divalent metal cation cofactor.

References
PMID 16678169, PMID 21173190, PMID 22409430, PMID 16460752, PMID 24549054, PMID 7772607, PMID 14702039, PMID 17974005